glycine biosynthesis II in Clostridium sp. CAG:277
Subsystem of 1262790.0 (lanl/friendlyNets), a genome-scale metabolic model of Clostridium sp. CAG:277. It holds 3 reactions.
The model file names no subsystems; reactions are grouped by the subsystem or pathway that their identifiers have in BiGG, VMH, KEGG or MetaCyc, so a group may be only a fragment of its pathway.

- DIHYDROLIPOYL-GCVH + NAD => PROTEIN-LIPOYLLYSINE + NADH + H+ in the cytosol. RXN-8629 (EC 1.8.1.4), no gene assigned.
- Glycine + H+ + PROTEIN-LIPOYLLYSINE => CO2 + AMINOMETHYLDIHYDROLIPOYL-GCVH in the cytosol. glycine:H-protein-lipoyllysine oxidoreductase (decarboxylating, acceptor-amino-methylating) (EC 1.4.4.2), no gene assigned.
- AMINOMETHYLDIHYDROLIPOYL-GCVH + Tetrahydrofolate => NH3 + 5-10-Methylenetetrahydrofolate + DIHYDROLIPOYL-GCVH in the cytosol. [protein]-8-S-aminomethyldihydrolipoyllysine:tetrahydrofolate aminomethyltransferase (ammonia-forming) (EC 2.1.2.10), no gene assigned.